Legionella pneumophila subsp. pneumophila str. Philadelphia 1 (ModelSEED/ProjectNotebooks): Lysine biosynthesis
Organism: Legionella pneumophila subsp. pneumophila str. Philadelphia 1
9 reactions and 8 genes.
The model file names no subsystems; reactions are grouped by the subsystem or pathway that their identifiers have in BiGG, VMH, KEGG or MetaCyc, so a group may be only a fragment of its pathway.

- L-2-Amino-6-oxopimelate => tetrahydrodipicolinate + H2O + H+ in the cytosol. rxn03012 (EC 3.5.99.-), spontaneous (no gene).
- tetrahydrodipicolinate + NADP <=> Dihydrodipicolinate + NADPH + H+ in the cytosol. 2,3,4,5-Tetrahydrodipicolinate:NADP+ oxidoreductase (EC 1.3.1.26), encoded by peg_1289.
- tetrahydrodipicolinate + Succinyl-CoA + H2O <=> N-Succinyl-L-2-amino-6-oxopimelate + CoA in the cytosol. Succinyl-CoA:2,3,4,5-tetrahydropyridine-2,6-dicarboxylate (EC 2.3.1.117), encoded by peg_1681.
- 2-Oxoglutarate + N-Succinyl-L-2,6-diaminopimelate <=> L-Glutamate + N-Succinyl-L-2-amino-6-oxopimelate in the cytosol. N-Succinyl-L-2,6-diaminoheptanedioate:2-ocoglytarate (EC 2.6.1.17), encoded by GAP.
- N-Succinyl-L-2,6-diaminopimelate + H2O <=> LL-2,6-Diaminopimelate + Succinate in the cytosol. N-Succinyl-LL-2,6-diaminoheptanedioate amidohydrolase (EC 3.5.1.18), encoded by peg_1680.
- LL-2,6-Diaminopimelate <=> meso-2,6-Diaminopimelate in the cytosol. LL-2,6-Diaminoheptanedioate 2-epimerase (EC 5.1.1.7), encoded by peg_1929.
- meso-2,6-Diaminopimelate + H+ => L-Lysine + CO2 in the cytosol. meso-2,6-Diaminoheptanedioate carboxy-lyase (EC 4.1.1.20), encoded by peg_646.
- UDP-N-acetylmuramoyl-L-alanyl-D-glutamate + meso-2,6-Diaminopimelate + ATP => ADP + Phosphate + UDP-N-acetylmuramoyl-L-alanyl-D-gamma-glutamyl-meso-2-6-diaminopimelate + H+ in the cytosol. UDP-N-acetylmuramoyl-L-alanyl-D-glutamate:meso-2,6- (EC 6.3.2.13), encoded by peg_1842.
- Ala-Ala + UDP-N-acetylmuramoyl-L-alanyl-D-gamma-glutamyl-meso-2-6-diaminopimelate + ATP => ADP + UDP-N-acetylmuramoyl-L-alanyl-D-glutamyl-6-carboxy-L-lysyl-D-alanyl- D-alanine + Phosphate + H+ in the cytosol. UDP-N-acetylmuramoyl-L-alanyl-D-glutamyl-meso-2,6- (EC 6.3.2.10, 6.3.2.15), encoded by peg_2568.

Genes: peg_646, peg_1289, peg_1681, GAP, peg_1680, peg_1929, peg_2568, peg_1842